1283.78 (emmamglass/ProbioticsAndWomensHealth): Pyrimidine metabolism
Organism: Staphylococcus haemolyticus
70 reactions and 53 genes.
The model file names no subsystems; reactions are grouped by the subsystem or pathway that their identifiers have in BiGG, VMH, KEGG or MetaCyc, so a group may be only a fragment of its pathway.
The model names genes by KEGG entries, such as sha:SH1711. These are probably homologs, not this organism's own genes.

1. CARBPSYN-RXN (rxn38060_c), EC 6.3.5.5
   L-Glutamine + H2CO3 + H2O + 2 ATP => Carbamoylphosphate + 2 ADP + Phosphate + L-Glutamate + 2 H+  (cytosol)
   Genes: sha:SH1711 or sha:SH1712 or haxi:HAALTHF_04080n

2. ASPCARBTRANS-RXN (rxn35448_c), EC 2.1.3.2
   L-Aspartate + Carbamoylphosphate => Phosphate + H+ + N-Carbamoyl-L-aspartate  (cytosol)
   Genes: sha:SH1714

3. Dihydroorotase (rxn35449_c), EC 3.5.2.3
   N-Carbamoyl-L-aspartate + H+ <=> H2O + S-Dihydroorotate  (cytosol)
   Genes: sha:SH1713

4. Dihydroorotate Dehydrogenase (Ambiguous) (rxn38082_c), EC 1.3.3.1, 1.3.98.1
   S-Dihydroorotate + O2 => H2O2 + Orotate  (cytosol)
   Genes: sha:SH0471

5. OPRT (rxn38243_c), EC 2.4.2.10
   PPi + H+ + Orotidylic acid <=> PRPP + Orotate  (cytosol)
   Genes: sha:SH1709

6. UMP diphosphorylase (rxn29942_c), EC 2.4.2.9
   Uracil + PRPP => PPi + H+ + UMP  (cytosol)
   Genes: sha:SH0923 or sha:SH1716

7. Ump Kinase (rxn32095_c), EC 2.7.4.14, 2.7.4.22, 2.7.4.4
   UMP + ATP + H+ <=> UDP + ADP  (cytosol)
   Genes: sha:SH1656 or sha:SH1434

8. Rxnqt-4150 (rxn31059_c), EC 3.1.3.5
   H2O + UMP => Uridine + Phosphate  (cytosol)
   Genes: sdp:NCTC12225_02140 or hyz:AXW84_04670 or nmk:CHR53_23625 or sha:SH2452 or bxi:BK049_03570 or asan:AWM72_03730

9. ITP:uridine 5'-phosphotransferase (rxn00715_c), EC 2.7.1.48
   ITP + Uridine <=> H+ + IDP + UMP  (cytosol)
   Genes: sha:SH1308 or djj:COP05_03410

10. ITP:cytidine 5'-phosphotransferase (rxn00707_c), EC 2.7.1.48
   ITP + Cytidine <=> CMP + H+ + IDP  (cytosol)
   Genes: sha:SH1308 or djj:COP05_03410

11. dUTP:uridine 5'-phosphotransferase (rxn01679_c), EC 2.7.1.48
   Uridine + dUTP <=> H+ + UMP + dUDP  (cytosol)
   Genes: sha:SH1308 or djj:COP05_03410

12. dGTP:uridine 5'-phosphotransferase (rxn01370_c), EC 2.7.1.48
   dGTP + Uridine <=> H+ + UMP + dGDP  (cytosol)
   Genes: sha:SH1308 or djj:COP05_03410

13. GTP:uridine 5'-phosphotransferase (rxn38833_c), EC 2.7.1.48
   GTP + Uridine <=> GDP + H+ + UMP  (cytosol)
   Genes: sha:SH1308 or djj:COP05_03410

14. UTP:uridine 5'-phosphotransferase (rxn00712_c), EC 2.7.1.48
   UTP + Uridine <=> UDP + H+ + UMP  (cytosol)
   Genes: sha:SH1308 or djj:COP05_03410

15. dCTP:uridine 5'-phosphotransferase (rxn01674_c), EC 2.7.1.48
   Uridine + dCTP <=> H+ + UMP + dCDP  (cytosol)
   Genes: sha:SH1308 or djj:COP05_03410

16. dTTP:uridine 5'-phosphotransferase (rxn01516_c), EC 2.7.1.48
   Uridine + TTP <=> H+ + UMP + dTDP  (cytosol)
   Genes: sha:SH1308 or djj:COP05_03410

17. ATP:uridine 5'-phosphotransferase (rxn38831_c), EC 2.7.1.48
   ATP + Uridine <=> ADP + H+ + UMP  (cytosol)
   Genes: sha:SH1308 or djj:COP05_03410

18. dATP:uridine 5'-phosphotransferase (rxn01129_c), EC 2.7.1.48
   dATP + Uridine <=> H+ + UMP + dADP  (cytosol)
   Genes: sha:SH1308 or djj:COP05_03410

19. dATP:cytidine 5'-phosphotransferase (rxn01128_c), EC 2.7.1.48
   dATP + Cytidine <=> CMP + H+ + dADP  (cytosol)
   Genes: sha:SH1308 or djj:COP05_03410

20. Thymidylate Kinase (rxn33672_c), EC 2.7.4.12, 2.7.4.13, 2.7.4.9
   ATP + H+ + dTMP <=> dTDP + ADP  (cytosol)
   Genes: sha:SH2529

21. dTTP:cytidine 5'-phosphotransferase (rxn01515_c), EC 2.7.1.48
   TTP + Cytidine <=> CMP + H+ + dTDP  (cytosol)
   Genes: sha:SH1308 or djj:COP05_03410

22. Dtdp Phosphotransferase (rxn32898_c), EC 2.7.4.6
   ATP + dTDP <=> ADP + TTP  (cytosol)
   Genes: sha:SH1445

23. 2'-Deoxycytidine diphosphate:oxidized-thioredoxin 2'-oxidoreductase (rxn30430_c), EC 1.17.4.1
   CDP + trdrd <=> dCDP + H2O + trdox  (cytosol)
   Genes: sha:SH2161 or pml:ATP_00187 or sha:SH2162

24. dCTP:cytidine 5'-phosphotransferase (rxn01705_c), EC 2.7.1.48
   dCTP + Cytidine <=> CMP + H+ + dCDP  (cytosol)
   Genes: sha:SH1308 or djj:COP05_03410

25. Dcdp Phosphotransferase (rxn32308_c), EC 2.7.4.6
   ATP + dCDP <=> ADP + dCTP  (cytosol)
   Genes: sha:SH1445

26. Cytidylate Kinase (rxn28376_c), EC 2.7.4.14, 2.7.4.25
   ATP + H+ + dCMP <=> ADP + dCDP  (cytosol)
   Genes: sha:SH1434

27. Thioredoxin Reductase (Nadph) (rxn32758_c), EC 1.6.4.5, 1.8.1.9
   trdox + NADPH + H+ <=> trdrd + NADP  (cytosol)
   Genes: asoc:CB4_03538 or taci:TDSAC_0959 or sha:SH2125 or mgi:Mflv_3670 or sphz:E3D81_00260 or elm:ELI_0642 or sha:SH1432 or tsm:ASU32_13775 or rpa:RPA3954

28. 2'-Deoxyuridine 5'-diphosphate:oxidized-thioredoxin (rxn30431_c), EC 1.17.4.1
   UDP + trdrd <=> dUDP + H2O + trdox  (cytosol)
   Genes: sha:SH2161 or pml:ATP_00187 or sha:SH2162

29. ATP:dUMP phosphotransferase (rxn30447_c), EC 2.7.4.4, 2.7.4.9
   ATP + H+ + dUMP <=> ADP + dUDP  (cytosol)
   Genes: sha:SH2529

30. dUTP:cytidine 5'-phosphotransferase (rxn01706_c), EC 2.7.1.48
   dUTP + Cytidine <=> CMP + H+ + dUDP  (cytosol)
   Genes: sha:SH1308 or djj:COP05_03410

31. Dudp Phosphotransferase (rxn33340_c), EC 2.7.4.6
   ATP + dUDP <=> ADP + dUTP  (cytosol)
   Genes: sha:SH1445

32. Dutp Pyrophosphatase (rxn32257_c), EC 3.6.1.19, 3.6.1.23
   dUTP + H2O => PPi + 2 H+ + dUMP  (cytosol)
   Genes: ntr:B0W44_04475 or sha:SH1810

33. 5'-Nucleotidase (Dump) (rxn29956_c), EC 3.1.3.5
   dUMP + H2O => Deoxyuridine + Phosphate  (cytosol)
   Genes: sdp:NCTC12225_02140 or hyz:AXW84_04670 or nmk:CHR53_23625 or sha:SH2452 or gag:Glaag_2235 or bxi:BK049_03570 or asan:AWM72_03730

34. deoxyuridine:orthophosphate 2-deoxy-D-ribosyltransferase (rxn01799_c), EC 2.4.2.1, 2.4.2.23, 2.4.2.3
   Phosphate + Deoxyuridine <=> Uracil + deoxyribose-1-phosphate  (cytosol)
   Genes: shom:EGX58_07940 or shh:ShL2_00787

35. 5-ribosyluracil 5-phosphate synthetase (rxn30752_c), EC 3.2.-.-, 4.2.1.70
   Uracil + ribose-5-phosphate <=> H2O + Pseudouridine 5'-phosphate  (cytosol)
   Genes: slg:SLGD_00273

36. ATP:pseudouridine 5'-phosphotransferase (rxn02375_c), EC 2.7.1.83
   Pseudouridine + ATP <=> Pseudouridine 5'-phosphate + ADP + H+  (cytosol)
   Genes: slg:SLGD_00274

37. Uridine:Phosphate Alpha-D-Ribosyltransferase (rxn01366_c), EC 2.4.2.2, 2.4.2.3
   Phosphate + Uridine <=> Uracil + Ribose 1-phosphate  (cytosol)
   Genes: shom:EGX58_07940

38. Cytidine:orthophosphate alpha-D-ribosyltransferase (rxn01648_c), EC 2.4.2.2
   Cytosine + Ribose 1-phosphate => Phosphate + Cytidine  (cytosol)
   Genes: shom:EGX58_07940

39. UTP:cytidine 5'-phosphotransferase (rxn00368_c), EC 2.7.1.48
   UTP + Cytidine <=> UDP + CMP + H+  (cytosol)
   Genes: sha:SH1308 or djj:COP05_03410

40. dGTP:cytidine 5'-phosphotransferase (rxn01510_c), EC 2.7.1.48
   dGTP + Cytidine <=> CMP + H+ + dGDP  (cytosol)
   Genes: sha:SH1308 or djj:COP05_03410

41. ATP:cytidine 5'-phosphotransferase (rxn00365_c), EC 2.7.1.-, 2.7.1.213, 2.7.1.48
   ATP + Cytidine <=> ADP + CMP + H+  (cytosol)
   Genes: sha:SH1308 or djj:COP05_03410

42. GTP:cytidine 5'-phosphotransferase (rxn00369_c), EC 2.7.1.-, 2.7.1.48
   GTP + Cytidine <=> GDP + CMP + H+  (cytosol)
   Genes: sha:SH1308 or djj:COP05_03410

43. Cytidine Deaminase (rxn33463_c), EC 3.5.4.5
   H2O + H+ + Cytidine <=> NH3 + Uridine  (cytosol)
   Genes: sha:SH1348

44. Thymidine:Phosphate Deoxy-Alpha-D-Ribosyltransferase (rxn01146_c), EC 2.4.2.2, 2.4.2.4
   Phosphate + Thymidine <=> deoxyribose-1-phosphate + Thymine  (cytosol)
   Genes: shom:EGX58_07940

45. 5-Methylcytosine aminohydrolase (rxn01025_c), EC 3.5.4.1
   5-Methylcytosine + H2O + H+ <=> Thymine + NH3  (cytosol)
   Genes: sfa:Sfla_2548

46. Deoxycytidine aminohydrolase (rxn01800_c), EC 3.5.4.14, 3.5.4.5
   H2O + H+ + Deoxycytidine <=> NH3 + Deoxyuridine  (cytosol)
   Genes: sha:SH1348

47. ATP:deoxyuridine 5'-phosphotransferase (rxn01518_c), EC 2.7.1.21
   ATP + Deoxyuridine <=> ADP + H+ + dUMP  (cytosol)
   Genes: sha:SH0916

48. Dcmp Aminohydrolase (rxn31917_c), EC 3.5.4.12
   H2O + H+ + dCMP <=> NH3 + dUMP  (cytosol)
   Genes: sha:SH1326

49. 5,10-Methylenetetrahydrofolate:dUMP C-methyltransferase (rxn32556_c), EC 2.1.1.45
   5-10-Methylenetetrahydrofolate + dUMP => dTMP + Dihydrofolate  (cytosol)
   Genes: shh:ShL2_01363

50. 5'-nucleotidase (dTMP) (rxn29955_c), EC 3.1.3.35, 3.1.3.5
   dTMP + H2O => Thymidine + Phosphate  (cytosol)
   Genes: sdp:NCTC12225_02140 or hyz:AXW84_04670 or nmk:CHR53_23625 or sha:SH2452 or gag:Glaag_2235 or bxi:BK049_03570 or asan:AWM72_03730

51. ATP:thymidine 5'-phosphotransferase (rxn01143_c), EC 2.7.1.21
   Thymidine + ATP <=> dTMP + ADP + H+  (cytosol)
   Genes: sha:SH0916

52. Cytidine-5'-Monophosphate Phosphohydrolase (rxn32982_c), EC 3.1.3.5, 3.1.3.91
   CMP + H2O => Cytidine + Phosphate  (cytosol)
   Genes: sdp:NCTC12225_02140 or hyz:AXW84_04670 or nmk:CHR53_23625 or sha:SH2452 or bxi:BK049_03570 or asan:AWM72_03730

53. Udpglucose Pyrophosphohydrolase (rxn29978_c), EC 3.6.1.45, 3.6.1.8, 3.6.1.9
   H2O + UDP-glucose => Glucose-1-phosphate + 2 H+ + UMP  (cytosol)
   Genes: pbr:PB2503_09659

54. ATP:UDP phosphotransferase (rxn33550_c), EC 2.7.4.6
   ATP + UDP <=> ADP + UTP  (cytosol)
   Genes: sha:SH1445

55. Uridine triphosphate pyrophosphohydrolase (rxn00463_c), EC 3.6.1.19, 3.6.1.8
   H2O + UTP => PPi + 2 H+ + UMP  (cytosol)
   Genes: pbr:PB2503_09659

56. CTP synthase (rxn33242_c), EC 6.3.4.2
   H2O + ATP + L-Glutamine + UTP => ADP + Phosphate + L-Glutamate + CTP + 2 H+  (cytosol)
   Genes: sha:SH0908 or hhm:BN341_18130

57. Ctp Diphosphohydrolase (Diphosphate-Forming) (rxn00367_c), EC 3.6.1.-, 3.6.1.65, 3.6.1.8
   CTP + H2O => PPi + CMP + 2 H+  (cytosol)
   Genes: pbr:PB2503_09659

58. ATP:CDP phosphotransferase (rxn32981_c), EC 2.7.4.6
   ATP + CDP <=> ADP + CTP  (cytosol)
   Genes: sha:SH1445

59. Utp:Ammonia Ligase (Adp-Forming) (rxn32058_c), EC 6.3.4.2
   ATP + NH3 + UTP => ADP + Phosphate + CTP + 2 H+  (cytosol)
   Genes: sha:SH0908 or hhm:BN341_18130

60. Atp:2'-Deoxy-5-Hydroxymethylcytidine-5'-Diphosphate Phosphotransferase (rxn00107_c), EC 2.7.4.6
   2'-Deoxy-5-hydroxymethylcytidine-5'-diphosphate + ATP <=> 2'-Deoxy-5-hydroxymethylcytidine-5'-triphosphate + ADP  (cytosol)
   Genes: sha:SH1445

61. Cytosine aminohydrolase (rxn00717_c), EC 3.5.4.1
   Cytosine + H2O + H+ => NH3 + Uracil  (cytosol)
   Genes: sfa:Sfla_2548

62. ODCase (rxn38244_c), EC 4.1.1.23
   Orotidylic acid + H+ => CO2 + UMP  (cytosol)
   Genes: sha:SH1710

63. 2',3'-Cyclic UMP 3'-nucleotidohydrolase (rxn19341_c), EC 3.1.4.16
   2',3'-Cyclic UMP + H2O <=> 3'-UMP + H+  (cytosol)
   Genes: sha:SH0317 or nmk:CHR53_23625 or sha:SH2452 or sxl:SXYLSMQ121_1760 or asan:AWM72_03730

64. 3'-nucleotidase (3'-UMP) (rxn17767_c), EC 3.1.3.6
   H2O + 3'-UMP => Phosphate + Uridine  (cytosol)
   Genes: sha:SH0317 or nmk:CHR53_23625 or sha:SH2452 or sxl:SXYLSMQ121_1760 or asan:AWM72_03730

65. 2',3'-Cyclic CMP 3'-nucleotidohydrolase (rxn19340_c), EC 3.1.4.16
   2',3'-Cyclic CMP + H2O <=> 3'-CMP + H+  (cytosol)
   Genes: sha:SH0317 or nmk:CHR53_23625 or sha:SH2452 or sxl:SXYLSMQ121_1760 or asan:AWM72_03730

66. 3'-nucleotidase (3'-cMP) (rxn17766_c), EC 3.1.3.6
   H2O + 3'-CMP => Phosphate + Cytidine  (cytosol)
   Genes: sha:SH0317 or nmk:CHR53_23625 or sha:SH2452 or sxl:SXYLSMQ121_1760 or asan:AWM72_03730

67. 3-Hydroxypropionate:Nadp+ Oxidoreductase (rxn16149_c), EC 1.1.1.-, 1.1.1.298
   Hydracrylic acid + NADP <=> NADPH + H+ + 3-Oxopropanoate  (cytosol)
   Genes: cthe:Chro_2771

68. Cytidylate Kinase (rxn27766_c), EC 2.7.4.14, 2.7.4.25
   ATP + CMP + H+ <=> ADP + CDP  (cytosol)
   Genes: sha:SH1434

69. 5'-Nucleotidase (Dcmp) (rxn29952_c), EC 3.1.3.-, 3.1.3.5
   dCMP + H2O => Deoxycytidine + Phosphate  (cytosol)
   Genes: sdp:NCTC12225_02140 or hyz:AXW84_04670 or nmk:CHR53_23625 or sha:SH2452 or gag:Glaag_2235 or bxi:BK049_03570 or asan:AWM72_03730

70. ATP:deoxycitidine 5'-phosphotransferase (rxn01220_c), EC 2.7.1.145, 2.7.1.74
   ATP + Deoxycytidine <=> ADP + H+ + dCMP  (cytosol)
   Genes: sha:SH2436